One subsystem of AGORA2 Escherichia coli 88 1467, a genome-scale metabolic model of Escherichia coli 88 1467, version 2.01: 3 reactions and 2 genes.

reaction | equation | compartment | EC | gene rule | PMID
6, 7-Dihydropteridine Reductase | 6,7-dihydrobiopterin + H+ + NADH → NAD+ + 5,6,7,8-tetrahydrobiopterin | cytosol | 1.5.1.34 | BD99_RS20965 | -
GTP Cyclohydrolase I | GTP + H2O → 7,8-dihydroneopterin 3-triphosphate(4-) + Formate + H+ | cytosol | 3.5.4.16 | 1005396.3.2973_1.peg | -
NADPH:6, 7-Dihydropteridine Oxidoreductase Ec:1.5.1.34 | 6,7-dihydrobiopterin + H+ + NADPH → NADP+ + 5,6,7,8-tetrahydrobiopterin | cytosol | - | BD99_RS20965 | -

Genes: BD99_RS20965, 1005396.3.2973_1.peg

Subsystem: Tetrahydrobiopterin metabolism